AGORA 1.03 Bacteroides ureolyticus DSM 20703: Purine synthesis
Organism: Bacteroides ureolyticus DSM 20703
11 reactions and 12 genes.

- N6-(1,2-Dicarboxyethyl)-AMP ⇌ AMP + Fumarate in the cytosol. adenylsuccinate lyase (EC 4.3.2.2), encoded by 1121102.3.peg.1429 or 1121102.3.peg.636.
- (S)-2-[5-Amino-1-(5-phospho-D-ribosyl)imidazole-4-carboxamido]succinate ⇌ 5-Amino-1-(5-Phospho-D-ribosyl)imidazole-4-carboxamide + Fumarate in the cytosol. adenylosuccinate lyase (EC 4.3.2.2), encoded by 1121102.3.peg.1429 or 1121102.3.peg.636.
- 10-Formyltetrahydrofolate + 5-Amino-1-(5-Phospho-D-ribosyl)imidazole-4-carboxamide ⇌ 5-Formamido-1-(5-phospho-D-ribosyl)imidazole-4-carboxamide + 5,6,7,8-Tetrahydrofolate in the cytosol. Phosphoribosylaminoimidazolecarboxamide Formyltransferase (EC 2.1.2.3), encoded by 1121102.3.peg.1125.
- Water + IMP ⇌ 5-Formamido-1-(5-phospho-D-ribosyl)imidazole-4-carboxamide in the cytosol. IMP Cyclohydrolase (EC 2.1.2.3, 3.5.4.10), encoded by 1121102.3.peg.1125.
- L-glutamine + Water + 5-Phospho-alpha-D-ribose 1-diphosphate → L-glutamate(1-) + Diphosphate + 5-Phospho-beta-D-ribosylamine in the cytosol. Glutamine Phosphoribosyldiphosphate Amidotransferase (EC 2.4.2.14), encoded by 1121102.3.peg.583.
- ATP + Glycine + 5-Phospho-beta-D-ribosylamine → ADP + N1-(5-Phospho-D-ribosyl)glycinamide + proton + hydrogenphosphate in the cytosol. phosphoribosylglycinamide synthetase, encoded by 1121102.3.peg.1594.
- 10-Formyltetrahydrofolate + N1-(5-Phospho-D-ribosyl)glycinamide → N2-Formyl-N1-(5-phospho-D-ribosyl)glycinamide + proton + 5,6,7,8-Tetrahydrofolate in the cytosol. phosphoribosylglycinamide formyltransferase, irreversible, encoded by 1121102.3.peg.525.
- ATP + N2-Formyl-N1-(5-phospho-D-ribosyl)glycinamide + L-glutamine + Water → ADP + 2-(Formamido)-N1-(5-phospho-D-ribosyl)acetamidine + L-glutamate(1-) + proton + hydrogenphosphate in the cytosol. Phosphoribosylformylglycinamidine Synthase (EC 6.3.5.3), encoded by 1121102.3.peg.1081 or 1121102.3.peg.1082 or 1121102.3.peg.1127.
- ATP + 2-(Formamido)-N1-(5-phospho-D-ribosyl)acetamidine → ADP + 5-amino-1-(5-phospho-D-ribosyl)imidazole + 2 proton + hydrogenphosphate in the cytosol. phosphoribosylaminoimidazole synthase (EC 6.3.3.1), encoded by 1121102.3.peg.486.
- 5-amino-1-(5-phospho-D-ribosyl)imidazole + ATP + Bicarbonate → 5-amino-1-(5-phospho-D-ribosyl)imidazole-4-carboxylate + ADP + proton + hydrogenphosphate in the cytosol. Phosphoribosylaminoimidazole carboxylase, encoded by 1121102.3.peg.1549.
- 5-amino-1-(5-phospho-D-ribosyl)imidazole-4-carboxylate + L-aspartate(1-) + ATP → (S)-2-[5-Amino-1-(5-phospho-D-ribosyl)imidazole-4-carboxamido]succinate + ADP + proton + hydrogenphosphate in the cytosol. phosphoribosylaminoimidazolesuccinocarboxamide synthase (EC 6.3.2.6), encoded by 1121102.3.peg.1080.